One subsystem of GCA_009680455.1 (dienerlab/2026_strain_course), a genome-scale metabolic model of an organism or community that the file does not name: 8 reactions and 8 genes.

reaction | equation | compartment | EC | gene rule | PMID
ATP:2-dehydro-3-deoxy-D-gluconate 6-phosphotransferase | ATP + 2-keto-3-deoxygluconate → H+ + ADP + 2-Keto-3-deoxy-6-phosphogluconate | cytosol | 2.7.1.178, 2.7.1.45 | WKRD01000001_1_371 or WKRD01000004_1_229 | -
2-dehydro-3-deoxy-D-gluconate-6-phosphate D-glyceraldehyde-3-phosphate-lyase | 2-Keto-3-deoxy-6-phosphogluconate ⇌ Pyruvate + Glyceraldehyde3-phosphate | cytosol | 4.1.2.55, 4.1.2.14 | - | -
2-dehydro-3-deoxy-D-galactonate-6-phosphate D-glyceraldehyde-3-phosphate-lyase (pyruvate-forming) | 2-Dehydro-3-deoxy-D-galactonate 6-phosphate ⇌ Pyruvate + Glyceraldehyde3-phosphate | cytosol | 4.1.2.55, 4.1.2.14 | - | -
D-4-Hydroxy-2-oxoglutarate glyoxylate-lyase | (2R)-2-hydroxy-4-oxopentanedioate ⇌ Pyruvate + Glyoxalate | cytosol | 4.1.1.112 | WKRD01000005_1_63 or WKRD01000005_1_64 | -
2-Dehydro-3-deoxy-D-gluconate:NAD+ 5-oxidoreductase | NAD + 2-keto-3-deoxygluconate ⇌ H+ + NADH + 2,5-Diketo-3-deoxy-D-gluconate | cytosol | 1.1.1.127 | WKRD01000005_1_248 or WKRD01000012_1_53 | -
5-Dehydro-4-deoxy-D-glucuronate ketol-isomerase | 5-Dehydro-4-deoxy-D-glucuronate ⇌ 2,5-Diketo-3-deoxy-D-gluconate | cytosol | 5.3.1.17 | WKRD01000005_1_249 or WKRD01000007_1_162 | -
4-deoxy-L-threo-5-hexulose uronate isomerase | 5-keto-4-deoxyuronate ⇌ 2,5-diketo-3-deoxygluconate | cytosol | 5.3.1.17 | WKRD01000005_1_249 or WKRD01000007_1_162 | -
ATP:2-dehydro-3-deoxy-D-gluconate 6-phosphotransferase | ATP + 2-keto-3-deoxygluconate → H+ + ADP + 2-Dehydro-3-deoxy-D-galactonate 6-phosphate | cytosol | 2.7.1.178, 2.7.1.45 | WKRD01000001_1_371 or WKRD01000004_1_229 | -

Genes: WKRD01000001_1_371, WKRD01000004_1_229, WKRD01000005_1_248, WKRD01000012_1_53, WKRD01000005_1_249, WKRD01000007_1_162, WKRD01000005_1_63, WKRD01000005_1_64

Subsystem: 4-deoxy-L-threo-hex-4-enopyranuronate degradation